A KEGG organism pathway
Organism: Hippoglossus hippoglossus (Atlantic halibut) (Eukaryotes > Animals > Fishes > other Teleostei)
Projected from a reference pathway through KEGG orthologs, so not all of it need apply to this organism.

[Reaction sequence 1]
(1) beta-D-Glucose 6-phosphate => D-Glucono-1,5-lactone 6-phosphate. beta-D-Glucose 6-phosphate + NADP+ <=> D-Glucono-1,5-lactone 6-phosphate + NADPH + H+ (R02736, EC 1.1.1.363, 1.1.1.49). Catalysed by glucose-6-phosphate 1-dehydrogenase: g6pd (117764058), 117764772; hexose-6-phosphate dehydrogenase: h6pd (117761613). Alternatively: beta-D-Glucose 6-phosphate + NAD+ <=> D-Glucono-1,5-lactone 6-phosphate + NADH + H+ (R10907, EC 1.1.1.363). Catalysed by glucose-6-phosphate 1-dehydrogenase: g6pd, 117764772.
(2) D-Glucono-1,5-lactone 6-phosphate => 6-Phospho-D-gluconate. D-Glucono-1,5-lactone 6-phosphate + H2O <=> 6-Phospho-D-gluconate (R02035, EC 3.1.1.31). Catalysed by 6-phosphogluconolactonase: pgls (117766623); hexose-6-phosphate dehydrogenase: h6pd.
(3) 6-Phospho-D-gluconate => D-Ribulose 5-phosphate. 6-Phospho-D-gluconate + NADP+ <=> D-Ribulose 5-phosphate + CO2 + NADPH + H+ (R01528, EC 1.1.1.44). Catalysed by 6-phosphogluconate dehydrogenase: pgd (117764883). Alternatively: 6-Phospho-D-gluconate + NAD+ <=> D-Ribulose 5-phosphate + CO2 + NADH + H+ (R10221, EC 1.1.1.343). Catalysed by 6-phosphogluconate dehydrogenase: pgd.
(4) D-Ribulose 5-phosphate <=> D-Xylulose 5-phosphate (R01529, EC 5.1.3.1). Catalysed by ribulose-phosphate 3-epimerase: rpe (117754648).
(5) From the product of step 3: D-Ribulose 5-phosphate <=> D-Ribose 5-phosphate. D-Ribose 5-phosphate <=> D-Ribulose 5-phosphate (R01056, EC 5.3.1.6). Catalysed by ribose 5-phosphate isomerase A: rpia (117756375).
(6) D-Ribose 5-phosphate + D-Xylulose 5-phosphate <=> Sedoheptulose 7-phosphate + D-Glyceraldehyde 3-phosphate. Sedoheptulose 7-phosphate + D-Glyceraldehyde 3-phosphate <=> D-Ribose 5-phosphate + D-Xylulose 5-phosphate (R01641, EC 2.2.1.1). Catalysed by transketolase: tkta (117761511), tktb (117764549), 117765097.
(7) Sedoheptulose 7-phosphate + D-Glyceraldehyde 3-phosphate <=> D-Erythrose 4-phosphate + D-Fructose 6-phosphate (R08575, EC 2.2.1.2). Catalysed by transaldolase: taldo1 (117755622).
(8) D-Erythrose 4-phosphate + D-Xylulose 5-phosphate <=> D-Fructose 6-phosphate + D-Glyceraldehyde 3-phosphate. D-Fructose 6-phosphate + D-Glyceraldehyde 3-phosphate <=> D-Erythrose 4-phosphate + D-Xylulose 5-phosphate (R01067, EC 2.2.1.1). Catalysed by transketolase: tkta, tktb, 117765097.
(9) D-Fructose 6-phosphate <=> alpha-D-Glucose 6-phosphate. alpha-D-Glucose 6-phosphate <=> D-Fructose 6-phosphate (R13199, EC 5.3.1.9). Catalysed by glucose-6-phosphate isomerase: gpib (117757241), 117762645, 117762646.
(10) alpha-D-Glucose 6-phosphate <=> beta-D-Glucose 6-phosphate (R02739, EC 5.3.1.9). Catalysed by glucose-6-phosphate isomerase: gpib, 117762645, 117762646.

[Reaction sequence 2]
(1) alpha-D-Glucose => alpha-D-Glucose 6-phosphate. ATP + alpha-D-Glucose <=> ADP + alpha-D-Glucose 6-phosphate (R01786, EC 2.7.1.1, 2.7.1.2). Catalysed by hexokinase: 117755406, 117755419, hk2 (117767957), 117769057, 117774385; glucokinase: gck (117767207). Alternatively: alpha-D-Glucose + ADP <=> alpha-D-Glucose 6-phosphate + AMP (R09085, EC 2.7.1.147). Catalysed by ADP-dependent glucokinase: adpgk2 (117756493), adpgk (117763663).
(2) alpha-D-Glucose 6-phosphate <=> D-Fructose 6-phosphate. Reaction R13199 (gpib, 117762645, 117762646), as in step 9 of reaction sequence 1.
(3) D-Fructose 6-phosphate => D-Fructose 1,6-bisphosphate. ATP + D-Fructose 6-phosphate <=> ADP + D-Fructose 1,6-bisphosphate (R00756, EC 2.7.1.11). Catalysed by 6-phosphofructokinase 1: pfkpa (117754285), pfkla (117755439), 117761678, pfkma (117764174), 117778529.
(4) D-Fructose 1,6-bisphosphate <=> Glycerone phosphate + D-Glyceraldehyde 3-phosphate (R01068, EC 4.1.2.13). Catalysed by fructose-bisphosphate aldolase, class I: 117752779, 117752780, 117766328, aldob (117769129), aldoca (117773445), aldocb (117774158).
(5) Glycerone phosphate <=> D-Glyceraldehyde 3-phosphate. D-Glyceraldehyde 3-phosphate <=> Glycerone phosphate (R01015, EC 5.3.1.1). Catalysed by triosephosphate isomerase (TIM): 117771062, tpi1b (117776828).
(6) D-Glyceraldehyde 3-phosphate <=> 3-Phospho-D-glyceroyl phosphate. D-Glyceraldehyde 3-phosphate + Orthophosphate + NAD+ <=> 3-Phospho-D-glyceroyl phosphate + NADH + H+ (R01061, EC 1.2.1.12). Catalysed by glyceraldehyde 3-phosphate dehydrogenase (phosphorylating): 117771054, gapdh (117776819).
(7) 3-Phospho-D-glyceroyl phosphate <=> 3-Phospho-D-glycerate. ATP + 3-Phospho-D-glycerate <=> ADP + 3-Phospho-D-glyceroyl phosphate (R01512, EC 2.7.2.3). Catalysed by phosphoglycerate kinase: pgk1 (117774210).
(8) 3-Phospho-D-glycerate <=> 2-Phospho-D-glycerate. 2-Phospho-D-glycerate <=> 3-Phospho-D-glycerate (R01518, EC 5.4.2.11). Catalysed by 2,3-bisphosphoglycerate-dependent phosphoglycerate mutase: pgam1b (117769184), pgam2 (117772280), 117775309.
(9) 2-Phospho-D-glycerate <=> Phosphoenolpyruvate. 2-Phospho-D-glycerate <=> Phosphoenolpyruvate + H2O (R00658, EC 4.2.1.11). Catalysed by enolase 1/2/3: eno1b (117761960), eno1a (117764080), 117771056, 117776795, eno3 (117779233); enolase 4: eno4 (117775718).
(10) Phosphoenolpyruvate => Pyruvate. ATP + Pyruvate <=> ADP + Phosphoenolpyruvate (R00200, EC 2.7.1.40). Catalysed by pyruvate kinase: pkma (117759628), 117762874, pklr (117777192).

[Reaction sequence 3]
(1) Acetyl-CoA + Oxaloacetate <=> Citrate. Citrate + CoA <=> Acetyl-CoA + H2O + Oxaloacetate (R00351, EC 2.3.3.1). Catalysed by citrate synthase: cs (117764822).
(2) Citrate => Isocitrate. Citrate <=> cis-Aconitate + H2O (R01325, EC 4.2.1.3). Catalysed by aconitate hydratase: aco2 (117753205), 117766231, aco1 (117779162). Then: Isocitrate <=> cis-Aconitate + H2O (R01900, EC 4.2.1.3). Catalysed by aconitate hydratase: aco2, 117766231, aco1. Alternatively: Citrate <=> Isocitrate (R01324, EC 4.2.1.3). Catalysed by aconitate hydratase: aco2, 117766231, aco1.
(3) Isocitrate => 2-Oxoglutarate. Isocitrate + NADP+ <=> Oxalosuccinate + NADPH + H+ (R01899, EC 1.1.1.42). Catalysed by isocitrate dehydrogenase: idh1 (117755303), 117756635, idh2 (117763372). Then: Oxalosuccinate <=> 2-Oxoglutarate + CO2 (R00268, EC 1.1.1.42). Catalysed by isocitrate dehydrogenase: idh1, 117756635, idh2. Alternatively: Isocitrate + NADP+ <=> 2-Oxoglutarate + CO2 + NADPH + H+ (R00267, EC 1.1.1.42). Catalysed by isocitrate dehydrogenase: idh1, 117756635, idh2. Alternatively: Isocitrate + NAD+ <=> 2-Oxoglutarate + CO2 + NADH + H+ (R00709, EC 1.1.1.41). Catalysed by isocitrate dehydrogenase (NAD+): 117752089, idh3b (117762095), idh3a (117763552), idh3g (117764570).
(4) 2-Oxoglutarate + Enzyme N6-(lipoyl)lysine => [Dihydrolipoyllysine-residue succinyltransferase] S-succinyldihydrolipoyllysine. 2-Oxoglutarate + Thiamin diphosphate <=> 3-Carboxy-1-hydroxypropyl-ThPP + CO2 (R00621, EC 1.2.4.2). Catalysed by 2-oxoglutarate dehydrogenase E1 component: ogdha (117768354), ogdhb (117771884), ogdhl (117775370). Then: 3-Carboxy-1-hydroxypropyl-ThPP + Enzyme N6-(lipoyl)lysine <=> [Dihydrolipoyllysine-residue succinyltransferase] S-succinyldihydrolipoyllysine + Thiamin diphosphate (R03316, EC 1.2.4.2). Catalysed by 2-oxoglutarate dehydrogenase E1 component: ogdha, ogdhb, ogdhl. Alternatively: 2-Oxoglutarate + Enzyme N6-(lipoyl)lysine <=> [Dihydrolipoyllysine-residue succinyltransferase] S-succinyldihydrolipoyllysine + CO2 (R01700, EC 1.2.4.2). Catalysed by 2-oxoglutarate dehydrogenase E1 component: ogdha, ogdhb, ogdhl.
(5) [Dihydrolipoyllysine-residue succinyltransferase] S-succinyldihydrolipoyllysine => Succinyl-CoA + Enzyme N6-(dihydrolipoyl)lysine. Succinyl-CoA + Enzyme N6-(dihydrolipoyl)lysine <=> CoA + [Dihydrolipoyllysine-residue succinyltransferase] S-succinyldihydrolipoyllysine (R02570, EC 2.3.1.61). Catalysed by 2-oxoglutarate dehydrogenase E2 component (dihydrolipoamide succinyltransferase): dlst (117756051), 117757959.
(6) Enzyme N6-(dihydrolipoyl)lysine => Enzyme N6-(lipoyl)lysine. Enzyme N6-(dihydrolipoyl)lysine + NAD+ <=> Enzyme N6-(lipoyl)lysine + NADH + H+ (R07618, EC 1.8.1.4). Catalysed by dihydrolipoyl dehydrogenase: dldh (117763089).
(7) Succinyl-CoA <=> Succinate. GTP + Succinate + CoA <=> GDP + Orthophosphate + Succinyl-CoA (R00432, EC 6.2.1.4). Catalysed by succinyl-CoA synthetase alpha subunit: suclg1 (117760459); succinyl-CoA synthetase beta subunit: sucla2 (117754447), suclg2 (117761633). Alternatively: ITP + Succinate + CoA <=> IDP + Orthophosphate + Succinyl-CoA (R00727, EC 6.2.1.4). Catalysed by succinyl-CoA synthetase alpha subunit: suclg1; succinyl-CoA synthetase beta subunit: sucla2, suclg2.
(8) Succinate <=> Fumarate. Quinone + Succinate <=> Hydroquinone + Fumarate (R02164, EC 1.3.5.1). Catalysed by succinate dehydrogenase (ubiquinone) flavoprotein subunit: sdha (117777541); succinate dehydrogenase (ubiquinone) iron-sulfur subunit: sdhb (117761828), 117764440; succinate dehydrogenase (ubiquinone) cytochrome b560 subunit: sdhc (117778659); succinate dehydrogenase (ubiquinone) membrane anchor subunit: sdhdb (117772865).
(9) Fumarate <=> (S)-Malate. (S)-Malate <=> Fumarate + H2O (R01082, EC 4.2.1.2). Catalysed by fumarate hydratase, class II: fh (117760820).
(10) (S)-Malate <=> Oxaloacetate. (S)-Malate + NAD+ <=> Oxaloacetate + NADH + H+ (R00342, EC 1.1.1.37). Catalysed by malate dehydrogenase: 117764310, 117764363, mdh1ab (117775280); malate dehydrogenase: mdh2 (117776389).

[Reaction sequence 4]
(1) Glycine + Lipoylprotein <=> [Protein]-S8-aminomethyldihydrolipoyllysine + CO2 (R03425, EC 1.4.4.2). Catalysed by glycine cleavage system P protein (glycine dehydrogenase): gldc (117767286).
(2) [Protein]-S8-aminomethyldihydrolipoyllysine + Tetrahydrofolate <=> Dihydrolipoylprotein + 5,10-Methylenetetrahydrofolate + Ammonia (R04125, EC 2.1.2.10). Catalysed by glycine cleavage system T protein (aminomethyltransferase): amt (117764191).
(3) Dihydrolipoylprotein => Lipoylprotein. Dihydrolipoylprotein + NAD+ <=> Lipoylprotein + NADH + H+ (R03815, EC 1.8.1.4). Catalysed by dihydrolipoyl dehydrogenase: dldh.
(4) From the substrate of step 2: Glycine + Tetrahydrofolate => Ammonia + 5,10-Methylenetetrahydrofolate. Glycine + Tetrahydrofolate + NAD+ <=> 5,10-Methylenetetrahydrofolate + Ammonia + CO2 + NADH + H+ (R01221, EC 1.4.1.27). Catalysed by glycine cleavage system P protein (glycine dehydrogenase): gldc; dihydrolipoyl dehydrogenase: dldh; glycine cleavage system T protein (aminomethyltransferase): amt; glycine cleavage system H protein: gcshb (117759356), 117762690.

[Reaction sequence 5]
(1) 3-Phospho-D-glycerate => 3-Phosphonooxypyruvate. 3-Phospho-D-glycerate + NAD+ <=> 3-Phosphonooxypyruvate + NADH + H+ (R01513, EC 1.1.1.95). Catalysed by D-3-phosphoglycerate dehydrogenase / 2-oxoglutarate reductase: phgdh (117754400).
(2) 3-Phosphonooxypyruvate => O-Phospho-L-serine. O-Phospho-L-serine + 2-Oxoglutarate <=> 3-Phosphonooxypyruvate + L-Glutamate (R04173, EC 2.6.1.52). Catalysed by phosphoserine aminotransferase: psat1 (117768312).
(3) O-Phospho-L-serine => L-Serine. O-Phospho-L-serine + H2O <=> L-Serine + Orthophosphate (R00582, EC 3.1.3.3). Catalysed by phosphoserine phosphatase: psph (117773236).

[Reaction sequence 6]
(1) Propanoyl-CoA => (S)-Methylmalonyl-CoA. ATP + Propanoyl-CoA + HCO3- <=> ADP + Orthophosphate + (S)-Methylmalonyl-CoA (R01859, EC 6.4.1.3). Catalysed by propionyl-CoA carboxylase alpha subunit: pcca (117775895); propionyl-CoA carboxylase beta subunit: pccb (117755614).
(2) (S)-Methylmalonyl-CoA => (R)-Methylmalonyl-CoA. (R)-Methylmalonyl-CoA <=> (S)-Methylmalonyl-CoA (R02765, EC 5.1.99.1). Catalysed by methylmalonyl-CoA/ethylmalonyl-CoA epimerase: mcee (117758752).
(3) (R)-Methylmalonyl-CoA <=> Succinyl-CoA (R00833, EC 5.4.99.2). Catalysed by methylmalonyl-CoA mutase: mut (117758141).

[Reaction sequence 7 (genes listed for only part of it)]
(1) CO2 + D-Ribulose 1,5-bisphosphate => 3-Phospho-D-glycerate. Reaction R00024. No gene is listed for this step.
(2) 3-Phospho-D-glycerate <=> 3-Phospho-D-glyceroyl phosphate. Reaction R01512 (pgk1), as in step 7 of reaction sequence 2.
(3) 3-Phospho-D-glyceroyl phosphate <=> D-Glyceraldehyde 3-phosphate. Reaction R01061 (117771054, gapdh), as in step 6 of reaction sequence 2.
(4) D-Glyceraldehyde 3-phosphate <=> Glycerone phosphate. Reaction R01015 (117771062, tpi1b), as in step 5 of reaction sequence 2.
(5) D-Glyceraldehyde 3-phosphate + Glycerone phosphate <=> D-Fructose 1,6-bisphosphate. Reaction R01068 (117752779, 117752780, 117766328, aldob, aldoca, aldocb), as in step 4 of reaction sequence 2.
(6) D-Fructose 1,6-bisphosphate => D-Fructose 6-phosphate. D-Fructose 1,6-bisphosphate + H2O <=> D-Fructose 6-phosphate + Orthophosphate (R00762, EC 3.1.3.11). Catalysed by fructose-1,6-bisphosphatase I: fbp1a (117768103), fbp2 (117768104), fbp1b (117772091).
(7) D-Fructose 6-phosphate + D-Glyceraldehyde 3-phosphate <=> D-Erythrose 4-phosphate + D-Xylulose 5-phosphate. Reaction R01067 (tkta, tktb, 117765097), as in step 8 of reaction sequence 1.
(8) D-Erythrose 4-phosphate + Glycerone phosphate => Sedoheptulose 1,7-bisphosphate. Sedoheptulose 1,7-bisphosphate <=> Glycerone phosphate + D-Erythrose 4-phosphate (R01829, EC 4.1.2.13). Catalysed by fructose-bisphosphate aldolase, class I: 117752779, 117752780, 117766328, aldob, aldoca, aldocb.
(9) From the product of step 7: D-Erythrose 4-phosphate + D-Fructose 6-phosphate <=> Sedoheptulose 7-phosphate + D-Glyceraldehyde 3-phosphate. Reaction R08575 (taldo1), as in step 7 of reaction sequence 1.
(10) From the product of step 8: Sedoheptulose 1,7-bisphosphate => Sedoheptulose 7-phosphate. Reaction R01845. No gene is listed for this step.
(11) Sedoheptulose 7-phosphate + D-Glyceraldehyde 3-phosphate <=> D-Ribose 5-phosphate + D-Xylulose 5-phosphate. Reaction R01641 (tkta, tktb, 117765097), as in step 6 of reaction sequence 1.
(12) D-Ribose 5-phosphate <=> D-Ribulose 5-phosphate. Reaction R01056 (rpia), as in step 5 of reaction sequence 1.
(13) From the product of step 11: D-Xylulose 5-phosphate <=> D-Ribulose 5-phosphate. Reaction R01529 (rpe), as in step 4 of reaction sequence 1.
(14) D-Ribulose 5-phosphate => D-Ribulose 1,5-bisphosphate. Reaction R01523. No gene is listed for this step.

[Reaction sequence 8 (genes listed for only part of it)]
(1) D-Ribulose 1,5-bisphosphate => 2-Phosphoglycolate + 3-Phospho-D-glycerate. Reaction R03140. No gene is listed for this step.
(2) 2-Phosphoglycolate => Glycolate. 2-Phosphoglycolate + H2O <=> Glycolate + Orthophosphate (R01334, EC 3.1.3.18). Catalysed by phosphoglycolate phosphatase: pgp (117752884).
(3) Glycolate + Oxygen <=> Glyoxylate + Hydrogen peroxide (R00475, EC 1.1.3.15). Catalysed by (S)-2-hydroxy-acid oxidase: hao2 (117755291), hao1 (117767015).
(4) Hydrogen peroxide => Oxygen. 2 Hydrogen peroxide <=> Oxygen + 2 H2O (R00009, EC 1.11.1.6). Catalysed by catalase: cat (117763812).
(5) From the product of step 3: Glyoxylate + L-Glutamate => 2-Oxoglutarate + Glycine. Glycine + 2-Oxoglutarate <=> Glyoxylate + L-Glutamate (R00372, EC 2.6.1.44). Catalysed by alanine-glyoxylate transaminase / (R)-3-amino-2-methylpropionate-pyruvate transaminase: agxt2 (117771680); alanine-glyoxylate transaminase / serine-glyoxylate transaminase / serine-pyruvate transaminase: agxta (117760295), agxtb (117778676).
* Alternative to step 5: Glyoxylate => Glycine. L-Alanine + Glyoxylate <=> Pyruvate + Glycine (R00369, EC 2.6.1.44). Catalysed by alanine-glyoxylate transaminase / (R)-3-amino-2-methylpropionate-pyruvate transaminase: agxt2; alanine-glyoxylate transaminase / serine-glyoxylate transaminase / serine-pyruvate transaminase: agxta, agxtb.
(6) Glycine => L-Serine. 5,10-Methylenetetrahydrofolate + Glycine + H2O <=> Tetrahydrofolate + L-Serine (R00945, EC 2.1.2.1). Catalysed by glycine hydroxymethyltransferase: shmt2 (117761482), 117764066, shmt1 (117766252).
(7) L-Serine + Glyoxylate <=> Hydroxypyruvate + Glycine (R00588, EC 2.6.1.45). Catalysed by alanine-glyoxylate transaminase / serine-glyoxylate transaminase / serine-pyruvate transaminase: agxta, agxtb.
(8) Hydroxypyruvate => D-Glycerate. Reaction R01388 or R01392. No gene is listed for this step.
(9) D-Glycerate => 3-Phospho-D-glycerate. Reaction R01514. No gene is listed for this step.
(10) From the product of step 7: Glycine => Ammonia. Reaction R01221 (gldc, dldh, amt, gcshb, 117762690), as in step 4 of reaction sequence 4.

[Reaction sequence 9 (genes listed for only part of it)]
(1) Propanoyl-CoA => Propenoyl-CoA. Electron-transferring flavoprotein + Propanoyl-CoA <=> Reduced electron-transferring flavoprotein + Propenoyl-CoA (R04432, EC 1.3.8.1). Catalysed by butyryl-CoA dehydrogenase: acads (117771921). Alternatively: Propanoyl-CoA + Oxygen <=> Propenoyl-CoA + Hydrogen peroxide (R12356, EC 1.3.3.6). Catalysed by acyl-CoA oxidase: acox3 (117752100), acox1 (117752235).
(2) Propenoyl-CoA => 3-Hydroxypropionyl-CoA. 3-Hydroxypropionyl-CoA <=> Propenoyl-CoA + H2O (R03045, EC 4.2.1.17). Catalysed by enoyl-CoA hydratase: echs1 (117775955).
(3) 3-Hydroxypropionyl-CoA => 3-Hydroxypropanoate. 3-Hydroxypropanoate + CoA <=> 3-Hydroxypropionyl-CoA + H2O (R03158, EC 3.1.2.4). Catalysed by 3-hydroxyisobutyryl-CoA hydrolase: hibch (117755150).
(4) 3-Hydroxypropanoate => 3-Oxopropanoate. Reaction R01608. No gene is listed for this step.
(5) 3-Oxopropanoate => Acetyl-CoA. 3-Oxopropanoate + CoA + NAD+ <=> Acetyl-CoA + CO2 + NADH + H+ (R00705, EC 1.2.1.18, 1.2.1.27). Catalysed by malonate-semialdehyde dehydrogenase (acetylating) / methylmalonate-semialdehyde dehydrogenase: aldh6a1 (117756140), 117758403. Alternatively: 3-Oxopropanoate + CoA + NADP+ <=> Acetyl-CoA + CO2 + NADPH + H+ (R00706, EC 1.2.1.18). Catalysed by malonate-semialdehyde dehydrogenase (acetylating) / methylmalonate-semialdehyde dehydrogenase: aldh6a1, 117758403.

[Reaction sequence 10 (genes listed for only part of it)]
(1) Phosphoenolpyruvate => Oxaloacetate. Reaction R00345. No gene is listed for this step.
(2) Oxaloacetate <=> L-Aspartate. L-Aspartate + 2-Oxoglutarate <=> Oxaloacetate + L-Glutamate (R00355, EC 2.6.1.1). Catalysed by aspartate aminotransferase, cytoplasmic: 117760495, got1l1 (117768122), got1 (117775655); aspartate aminotransferase, mitochondrial: 117753404.
(3) L-Aspartate <=> Oxaloacetate. Reaction R00355 (117760495, got1l1, got1, 117753404), as in step 2 of reaction sequence 10.
(4) Oxaloacetate <=> (S)-Malate. Reaction R00342 (117764310, 117764363, mdh1ab, mdh2), as in step 10 of reaction sequence 3.
(5) (S)-Malate <=> Pyruvate. (S)-Malate + NAD+ <=> Pyruvate + CO2 + NADH + H+ (R00214, EC 1.1.1.38). Catalysed by malate dehydrogenase (oxaloacetate-decarboxylating): me2 (117768431).
(6) Pyruvate <=> L-Alanine. L-Alanine + 2-Oxoglutarate <=> Pyruvate + L-Glutamate (R00258, EC 2.6.1.2). Catalysed by alanine transaminase: si:ch211-217a12.1 (117753796), 117759818, gpt2l (117777720), 117778882.
(7) L-Alanine <=> Pyruvate. Reaction R00258 (si:ch211-217a12.1, 117759818, gpt2l, 117778882), as in step 6 of reaction sequence 10.
(8) Pyruvate => Phosphoenolpyruvate. Reaction R00206. No gene is listed for this step.

[Further reactions]
* Crotonoyl-CoA <=> (S)-3-Hydroxybutanoyl-CoA. (S)-3-Hydroxybutanoyl-CoA <=> Crotonoyl-CoA + H2O (R03026, EC 4.2.1.17). Catalysed by enoyl-CoA hydratase: echs1.
* Acetoacetyl-CoA <=> Acetyl-CoA. 2 Acetyl-CoA <=> CoA + Acetoacetyl-CoA (R00238, EC 2.3.1.9). Catalysed by acetyl-CoA C-acetyltransferase: acat2 (117758115), acat1 (117774364).
* (2S)-Ethylmalonyl-CoA <=> (2R)-Ethylmalonyl-CoA (R09979, EC 5.1.99.1). Catalysed by methylmalonyl-CoA/ethylmalonyl-CoA epimerase: mcee.
* Pyruvate => Oxaloacetate. ATP + Pyruvate + HCO3- <=> ADP + Orthophosphate + Oxaloacetate (R00344, EC 6.4.1.1). Catalysed by pyruvate carboxylase: pcxb (117752237).
* D-Glycerate => 2-Phospho-D-glycerate. D-Glycerate + ATP <=> 2-Phospho-D-glycerate + ADP (R08572, EC 2.7.1.165). Catalysed by glycerate 2-kinase: glyctk (117761392).
* Acetate => Acetyl-CoA. ATP + Acetate + CoA <=> AMP + Diphosphate + Acetyl-CoA (R00235, EC 6.2.1.1). Catalysed by acetyl-CoA synthetase: 117758164, acss2 (117764995), 117775434, acss2l (117777651).
* Glycerone => Glycerone phosphate. ATP + Glycerone <=> ADP + Glycerone phosphate (R01011, EC 2.7.1.29). Catalysed by triose/dihydroxyacetone kinase / FAD-AMP lyase (cyclizing): tkfc (117751863).
* (S)-Malate <=> Pyruvate + CO2. (S)-Malate + NADP+ <=> Pyruvate + CO2 + NADPH + H+ (R00216, EC 1.1.1.40). Catalysed by malate dehydrogenase (oxaloacetate-decarboxylating)(NADP+): me3 (117754547), me1 (117777377).
* D-Ribose 5-phosphate <=> 5-Phospho-alpha-D-ribose 1-diphosphate. ATP + D-Ribose 5-phosphate <=> AMP + 5-Phospho-alpha-D-ribose 1-diphosphate (R01049, EC 2.7.6.1). Catalysed by ribose-phosphate pyrophosphokinase: prps1b (117768980), 117775664.
* 2-Oxoglutarate <=> L-Glutamate. L-Glutamate + NADP+ + H2O <=> 2-Oxoglutarate + Ammonia + NADPH + H+ (R00248, EC 1.4.1.3). Catalysed by glutamate dehydrogenase (NAD(P)+): glud1b (117752976), 117775757.
* Pyruvate => Acetyl-CoA. Pyruvate + CoA + NAD+ <=> Acetyl-CoA + CO2 + NADH + H+ (R00209, EC 1.2.1.104). Catalysed by pyruvate dehydrogenase E1 component subunit alpha: pdha1b (117753573), pdha1a (117774892); pyruvate dehydrogenase E1 component subunit beta: pdhb (117760978); dihydrolipoyl dehydrogenase: dldh; pyruvate dehydrogenase E2 component (dihydrolipoyllysine-residue acetyltransferase): dlat (117774601).
* Butanoyl-CoA => Crotonoyl-CoA. Butanoyl-CoA + FAD <=> FADH2 + Crotonoyl-CoA (R01175, EC 1.3.3.6, 1.3.8.1). Catalysed by acyl-CoA oxidase: acox3, acox1; butyryl-CoA dehydrogenase: acads.
* 2-Oxoglutarate => Succinyl-CoA. 2-Oxoglutarate + CoA + NAD+ <=> Succinyl-CoA + CO2 + NADH + H+ (R08549, EC 1.2.1.105). Catalysed by 2-oxoglutarate dehydrogenase E1 component: ogdha, ogdhb, ogdhl; dihydrolipoyl dehydrogenase: dldh; 2-oxoglutarate dehydrogenase E2 component (dihydrolipoamide succinyltransferase): dlst, 117757959.
* alpha-D-Glucose 6-phosphate <=> beta-D-Fructose 6-phosphate (R02740, EC 5.3.1.9). Catalysed by glucose-6-phosphate isomerase: gpib, 117762645, 117762646.
* L-Serine => Ammonia + Pyruvate. L-Serine <=> Pyruvate + Ammonia (R00220, EC 4.3.1.17, 4.3.1.19). Catalysed by threonine dehydratase: 117775405; L-serine/L-threonine ammonia-lyase: sdsl (117756205), 117767713.
* Ammonia => Carbamoyl phosphate. 2 ATP + Ammonia + CO2 + H2O <=> 2 ADP + Orthophosphate + Carbamoyl phosphate (R00149, EC 6.3.4.16). Catalysed by carbamoyl-phosphate synthase (ammonia): cps1 (117755012).
* D-Gluconic acid => 6-Phospho-D-gluconate. ATP + D-Gluconic acid <=> ADP + 6-Phospho-D-gluconate (R01737, EC 2.7.1.12). Catalysed by gluconokinase: 117768124.
* Formaldehyde => Formate. S-Formylglutathione + H2O <=> Formate + Glutathione (R00527, EC 3.1.2.12). Catalysed by S-formylglutathione hydrolase: esd (117754456).
* Formaldehyde => Formate. S-(Hydroxymethyl)glutathione + NAD+ <=> S-Formylglutathione + NADH + H+ (R06983, EC 1.1.1.284). Catalysed by S-(hydroxymethyl)glutathione dehydrogenase / alcohol dehydrogenase: 117756627, 117756629, 117769505, 117769545.
* D-Glucono-1,5-lactone => D-Gluconic acid. D-Glucono-1,5-lactone + H2O <=> D-Gluconic acid (R01519, EC 3.1.1.17). Catalysed by gluconolactonase: rgn (117773034).

Name of this pathway: Carbon metabolism - Hippoglossus hippoglossus (Atlantic halibut)
KEGG pathway hhip01200
Class: Pathway map

Carbon metabolism is the most basic aspect of life. This map presents an overall view of central carbon metabolism, where the number of carbons is shown for each compound denoted by a circle, excluding a cofactor (CoA, CoM, THF, or THMPT) that is replaced by an asterisk. The map contains carbon utilization pathways of glycolysis (map00010), pentose phosphate pathway (map00030), and citrate cycle (map00020), and six known carbon fixation pathways (map00710 and map00720) as well as some pathways of methane metabolism (map00680). The six carbon fixation pathways are: (1) reductive pentose phosphate cycle (Calvin cycle) in plants and cyanobacteria that perform oxygenic photosynthesis, (2) reductive citrate cycle in photosynthetic green sulfur bacteria and some chemolithoautotrophs, (3) 3-hydroxypropionate bi-cycle in photosynthetic green nonsulfur bacteria, two variants of 4-hydroxybutyrate pathways in Crenarchaeota called (4) hydroxypropionate-hydroxybutyrate cycle and (5) dicarboxylate-hydroxybutyrate cycle, and (6) reductive acetyl-CoA pathway in methanogenic bacteria.

[Modules complete in this genome]
* Serine biosynthesis, glycerate-3P => serine (M00020)
* Citrate cycle, first carbon oxidation, oxaloacetate => 2-oxoglutarate (M00010)
* Citrate cycle, second carbon oxidation, 2-oxoglutarate => oxaloacetate (M00011)
* Glycolysis, core module involving three-carbon compounds (M00002)
* Pentose phosphate pathway (Pentose phosphate cycle) (M00004)
* PRPP biosynthesis, ribose-5P => PRPP (M00005)
* Pentose phosphate pathway, oxidative phase, glucose-6P => ribulose-5P (M00006)
* Glycolysis (Embden-Meyerhof pathway), glucose => pyruvate (M00001)
* Pentose phosphate pathway, non-oxidative phase, fructose-6P => ribose-5P (M00007)
* Citrate cycle (TCA cycle, Krebs cycle) (M00009)
* Propanoyl-CoA metabolism, propanoyl-CoA => succinyl-CoA (M00741)
* Glycine cleavage system (M00621)
* Pyruvate oxidation, pyruvate => acetyl-CoA (M00307)
